dTDP-3-acetamido-alpha-D-fucose biosynthesis in Segatella copri DSM 18205
Subsystem of Generated by homology with MetaCyc database (JunGeng/Microbiota-D3), a genome-scale metabolic model of Segatella copri DSM 18205. It holds 4 reactions and 4 genes.

reaction | equation | compartment | EC | gene rule | PMID
glucose-1-phosphate thymidylyltransferase;dTDP-glucose pyrophosphorylase | alpha-D-glucopyranose 1-phosphate + H+ + dTTP → dTDP-alpha-D-glucose + diphosphate | system | 2.7.7.24 | rfbA | -
dTDP-glucose 4,6-dehydratase;dTDP-D-glucose 4,6-dehydratase;dTDP-glucose-4,6-dehydratase | dTDP-alpha-D-glucose → dTDP-4-dehydro-6-deoxy-alpha-D-glucopyranose + H2O | system | 4.2.1.46 | LK433_RS06625 | -
dTDP-6-deoxy-3,4-keto-hexulose isomerase | dTDP-4-dehydro-6-deoxy-alpha-D-glucopyranose → dTDP-3-dehydro-6-deoxy-alpha-D-galactopyranose | system | 5.3.2.3 | LK433_RS12825 | -
dTDP-3-amino-3,6-dideoxy-alpha-D-galactopyranose transaminase | 2-oxoglutarate + dTDP-3-amino-3,6-dideoxy-alpha-D-galactopyranose ⇌ dTDP-3-dehydro-6-deoxy-alpha-D-galactopyranose + L-glutamate | system | 2.6.1.90 | LK433_RS10685 | -

Genes: rfbA, LK433_RS06625, LK433_RS12825, LK433_RS10685